AA3 (Toepfer-Lab/C7-maize-syncom): Valine, leucine and isoleucine degradation
Organism: an organism or community that the file does not name
10 reactions and 7 genes.
The model file names no subsystems; reactions are grouped by the subsystem or pathway that their identifiers have in BiGG, VMH, KEGG or MetaCyc, so a group may be only a fragment of its pathway.

1. 2 Methylprop 2 enoyl CoA  2 Methylbut 2 enoyl CoA, EC 4.2.1.17
   Trans-2-Methylbut-2-enoyl-CoA + H2O => (S)-3-Hydroxy-2-methylbutyryl-CoA  (cytosol)
   Genes: WP_079237080.1 or WP_079239046.1

2. 3 hydroxyacyl CoA dehydrogenase  2 Methylacetoacetyl CoA, EC 1.1.1.178, 1.1.1.35
   (S)-3-Hydroxy-2-methylbutyryl-CoA + NAD+ <=> 2-Methyl-3-acetoacetyl-CoA + H+ + NADH  (cytosol)
   Genes: WP_079235882.1 or WP_079237807.1

3. 2-Methylacetyl-CoA thiolase, EC 2.3.1.16, 2.3.1.9
   2-Methyl-3-acetoacetyl-CoA + CoA => Acetyl-CoA + Propanoyl-CoA  (cytosol)
   Genes: WP_079235883.1

4. MCTC_1
   3-Methylbut-2-enoyl-CoA + ATP + Bicarbonate => 3-Methylglutaconyl-CoA + ADP + Phosphate + H+  (cytosol)
   Genes: WP_099052027.1

5. Methylglutaconyl-CoA hydratase, EC 4.2.1.18
   3-Methylglutaconyl-CoA + H2O <=> Hydroxymethylglutaryl CoA  (cytosol)

6. 2-oxoisovalerate dehydrogenase (acylating; 4-methyl-2-oxopentaoate), EC 1.2.1.25
   4-Methyl-2-oxopentanoate + CoA + NAD+ <=> CO2 + Isovaleryl-CoA + NADH  (cytosol)
   Genes: WP_079235866.1

7. 2-oxoisovalerate dehydrogenase (acylating; 3-methyl-2-oxobutanoate), EC 1.2.1.25
   3-Methyl-2-oxobutanoate + CoA + NAD+ => CO2 + Isobutyryl-CoA + NADH  (cytosol)
   Genes: WP_079235866.1

8. R02661
   FAD + Isobutyryl-CoA <=> FADH2 + 2-Methylprop-2-enoyl-CoA  (cytosol)

9. 3-hydroxyacyl-CoA dehydratase (3-hydroxyisobutyryl-CoA) (mitochondria), EC 4.2.1.17
   2-Methylprop-2-enoyl-CoA + H2O => (S)-3-Hydroxyisobutyryl-CoA  (cytosol)
   Genes: WP_079239046.1

10. 2-oxoisovalerate dehydrogenase (acylating; 3-methyl-2-oxopentanoate), EC 1.2.1.25
   (S)-3-Methyl-2-oxopentanoate + CoA + NAD+ => 2-Methylbutanoyl-CoA + CO2 + NADH  (cytosol)
   Genes: WP_079235866.1

Genes: WP_079239046.1, WP_079237080.1, WP_079235882.1, WP_079237807.1, WP_079235883.1, WP_099052027.1, WP_079235866.1